One subsystem of EL (cumbof/muODE), a genome-scale metabolic model of an organism or community that the file does not name: 7 reactions and 3 genes.

reaction | equation | compartment | EC | gene rule | PMID
7,8-dihydropteroate:L-glutamate ligase (ADP-forming) | ATP + L-Glutamate + Dihydropteroate -> H+ + ADP + Phosphate + Dihydrofolate | cytosol | 6.3.2.12 | CP001726_1_2776 | -
Tetrahydrofolate:L-glutamate gamma-ligase (ADP-forming) | ATP + L-Glutamate + Tetrahydrofolate -> H+ + ADP + Phosphate + THF-L-glutamate | cytosol | 6.3.2.17 | CP001726_1_2776 | -
Formate:tetrahydrofolate ligase (ADP-forming) | ATP + Formate + Tetrahydrofolate -> ADP + Phosphate + 10-Formyltetrahydrofolate | cytosol | 6.3.4.3 | CP001726_1_2859 | -
10-Formyltetrahydrofolate:L-glutamate ligase (ADP-forming) | ATP + L-Glutamate + 10-Formyltetrahydrofolate -> H+ + ADP + Phosphate + 10-Formyl-THF-L-glutamate | cytosol | 6.3.2.12 | CP001726_1_2776 | -
10-Formyltetrahydrofolyl L-glutamate:L-glutamate gamma-ligase (ADP-forming) | ATP + L-Glutamate + 10-Formyl-THF-L-glutamate -> H+ + ADP + Phosphate + 10-Formyl-THF-polyglutamate | cytosol | 6.3.2.17 | CP001726_1_2776 | -
5,10-Methylenetetrahydrofolate:glycine hydroxymethyltransferase | H2O + Glycine + 5-10-Methylenetetrahydrofolate <-> L-Serine + Tetrahydrofolate | cytosol | 2.1.2.1 | CP001726_1_1034 | -
5,10-methylenetetrahydromethanopterin:glycine hydroxymethyltransferase | L-Serine + H4MPT -> H2O + Glycine + 5,10-Methylenetetrahydromethanopterin | cytosol | 2.1.2.1 | CP001726_1_1034 | - Closed in the default model.

Subsystem: folate polyglutamylation